One subsystem of AGORA2 Escherichia coli 2741950, a genome-scale metabolic model of Escherichia coli 2741950, version 2.01: 15 reactions and 27 genes.

1. ADP:alpha-D-aldose-1-phosphate adenylyltransferase
   ADP + beta-L-Aldose 1-phosphate <-> ADP-aldose + phosphate  (cytosol)
   Genes: WP_001090386.1

2. Amide hydrolase
   Amide + H2O <-> R total + Ammonium  (cytosol)
   Genes: WP_001298964.1 or EC2741950_RS23110

3. cyclic 2,3-diphosphoglycerate synthase
   2,3-bisphosphonato-D-glycerate(5-) + ATP + H+ <-> ADP + Cyclic 2,3-bisphospho-D-glycerate + phosphate  (cytosol)
   Genes: EC2741950_RS16610 or WP_001219242.1

4. D-Glyceraldehyde 3-phosphate phosphatase
   L-arginine + Glyceraldehyde 3-phosphate <-> H+ + L-N2-(2-Carboxyethyl)arginine + phosphate  (cytosol)
   Genes: WP_000357259.1 or EC2741950_RS19200

5. Carboxylic Acid Dissociation, EC 4.2.1.1
   CO2 + H2O <-> H+ + Bicarbonate  (cytosol)
   Genes: WP_000651599.1 or EC2741950_RS02175 or EC2741950_RS03495 or WP_001381692.1

6. Peptidylproline Cis-Trans-Isomerase, EC 5.2.1.8
   Peptidylproline-(Omega=0) <-> Peptidylproline-(Omega=180)  (cytosol)
   Genes: WP_000861334.1 or WP_001652823.1

7. Aminoacyl-tRNA Aminoacylhydrolase, EC 3.1.1.29
   N-Substituted-Aminoacyl-tRNA + H2O -> N-Substituted-Amino-Acid + tRNA  (cytosol)
   Genes: EC2741950_RS22410

8. S-Adenosyl-L-Methionine:2- (3-Carboxy-3-Aminopropyl)-L-Histidine Methyltransferase, EC 2.1.1.98
   Peptide-2-[3-Carboxy-3-(Methylammonio)Propyl]-L-Histidine + S-Adenosyl-L-homocysteine + H+ <-> Peptide-2-(3-Carboxy-3-Aminopropyl)-L-Histidine + S-Adenosyl-L-methionine  (cytosol)
   Genes: WP_000068706.1

9. alcohol:NAD+ oxidoreductase
   2-Hydroxymethylnaphthalene + NAD+ <-> 2-Naphthaldehyde + H+ + NADH  (cytosol)
   Genes: WP_000061766.1 or EC2741950_RS24705 or EC2741950_RS21125 or WP_001058802.1 or EC2741950_RS09530 or EC2741950_RS08445

10. alcohol:NAD+ oxidoreductase
   1-Hydroxymethylnaphthalene + NAD+ <-> 1-Naphthaldehyde + H+ + NADH  (cytosol)
   Genes: EC2741950_RS21125 or WP_001058802.1 or EC2741950_RS09530 or EC2741950_RS08445 or WP_000061766.1 or EC2741950_RS24705

11. NAD+:peptide-diphthamide N-(ADP-D-ribosyl)transferase
   NAD+ + Peptide diphthamide <-> H+ + Nicotinamide + Peptide N-(ADP-D-ribosyl)diphthamide  (cytosol)
   Genes: WP_001398356.1 or EC2741950_RS25560

12. primary_alcohol:NAD+ oxidoreductase
   Primary alcohol + NAD+ <-> Aldehyde + H+ + NADH  (cytosol)
   Genes: WP_000061766.1 or EC2741950_RS24705 or EC2741950_RS21125 or WP_001058802.1 or EC2741950_RS09530 or EC2741950_RS08445

13. [Acetyl-CoA carboxylase] phosphate phosphohydrolase
   [Acetyl-CoA carboxylase] phosphate + H2O <-> [Acetyl-CoA carboxylase] + H+ + phosphate  (cytosol)
   Genes: WP_000057874.1 or WP_000482901.1

14. Peroxidase (Multiple Substrates), EC 1.11.1.21, 1.11.1.6, 1.11.1.7
   Hydrogen peroxide + methanol -> formaldehyde + 2 H2O  (cytosol)
   Genes: (EC2741950_RS23025 or EC2741950_RS11260) or EC2741950_RS23025

15. Secondary_alcohol:NAD+ oxidoreductase
   Secondary alcohol + NAD+ <-> H+ + Ketone + NADH  (cytosol)
   Genes: EC2741950_RS24705 or WP_000061766.1 or EC2741950_RS09530 or EC2741950_RS08445 or EC2741950_RS21125 or WP_001058802.1

Genes: WP_001090386.1, WP_001298964.1, EC2741950_RS23110, EC2741950_RS16610, WP_001219242.1, WP_000357259.1, EC2741950_RS19200, WP_000651599.1, EC2741950_RS02175, EC2741950_RS03495, WP_001381692.1, WP_000861334.1, WP_001652823.1, EC2741950_RS22410, WP_000068706.1, WP_000061766.1, EC2741950_RS24705, EC2741950_RS21125, WP_001058802.1, EC2741950_RS09530, EC2741950_RS08445, WP_001398356.1, EC2741950_RS25560, WP_000057874.1, WP_000482901.1, EC2741950_RS23025, EC2741950_RS11260

Subsystem: Miscellaneous